AGORA2 Campylobacter jejuni subsp jejuni 1893: Pyrimidine synthesis
Organism: Campylobacter jejuni subsp jejuni 1893
11 reactions and 12 genes.

1. Carbamoyl-Phosphate Synthase (Glutamine-Hydrolysing) (CBPS), EC 6.3.5.5
   2 ATP + L-glutamine + H2O + Bicarbonate => 2 ADP + Carbamoyl phosphate + L-glutamate + 2 H+ + phosphate  (cytosol)
   Genes: 889234.3.450_4.peg or 889234.3.527_1.peg

2. aspartate carbamoyltransferase (ASPCT), EC 2.1.3.2
   L-aspartate + Carbamoyl phosphate => N-Carbamoyl-L-aspartate + H+ + phosphate  (cytosol)
   Genes: 889234.3.1391_5.peg

3. Dihydroorotase (DHORTS), EC 3.5.2.3
   (S)-dihydroorotate + H2O <=> N-Carbamoyl-L-aspartate + H+  (cytosol)
   Genes: 889234.3.1210_6.peg

4. CTP Synthase (Glutamine) (CTPS2), EC 6.3.4.2
   ATP + L-glutamine + H2O + UTP => ADP + CTP + L-glutamate + 2 H+ + phosphate  (cytosol)
   Genes: 889234.3.306_19.peg

5. dihydoorotic acid dehydrogenase NAD (DHORD6)
   (S)-dihydroorotate + NAD+ <=> H+ + NADH + Orotate  (cytosol)

6. Orotidine-5-phosphate pyrophosphate phosphoribosyltransferase (OROTPT), EC 2.4.2.10
   Orotate + 5-Phospho-alpha-D-ribose 1-diphosphate => Orotidine 5-phosphate + Diphosphate  (cytosol)
   Genes: 889234.3.1183_13.peg

7. Orotidine-5-Phosphate Decarboxylase (OMPDC), EC 4.1.1.23
   H+ + Orotidine 5-phosphate => CO2 + UMP  (cytosol)
   Genes: 889234.3.763_14.peg

8. Uridine Kinase (ATP:Uridine) (URIK1), EC 2.7.1.213, 2.7.1.48
   ATP + Uridine => ADP + H+ + UMP  (cytosol)
   Genes: WP_002872118.1

9. uridine kinase (GTP:Uridine) (URIK2), EC 2.7.1.48
   GTP + Uridine => GDP + H+ + UMP  (cytosol)
   Genes: WP_002872118.1

10. uridine kinase (ITP:Uridine) (URIK3), EC 2.7.1.48
   ITP(3-) + Uridine => H+ + IDP(3-) + UMP  (cytosol)
   Genes: WP_002872118.1

11. yUMP synthetase (YUMPS), EC 4.2.1.70
   alpha-D-Ribose 5-phosphate + uracil <=> H2O + Pseudouridine 5-phosphate  (cytosol)
   Genes: (CJE79_RS01725 and CJE79_RS07575) or (CJE79_RS02080 and unknown genes and WP_002853086.1 and unknown gene)